AGORA2 Escherichia coli B171: Glycerophospholipid metabolism (part 2 of 2)
Organism: Escherichia coli B171
194 reactions and 65 genes.

99. anteisoheptadecanoyl-CDPdiacylglycerolsn-glycerol-3-phosphate 3-phosphatidyltransferase (PGSAAI17), EC 2.7.8.5
   CDP-1,2-dianteisoheptadecanoylglycerol (14-methyl-hexadecanoyl, anteiso-C17) + Glycerol 3-phosphate → CMP + H+ + Phosphatidylglycerophosphate (14-methyl-hexadecanoyl, anteiso-C17)  (cytosol)
   Genes: WP_001160186.1 or ECB171_RS24040 or ECB171_RS01640

100. anteisoheptadecanoyl-Phosphatidylglycerophosphate phosphohydrolase (PGPPAI17), EC 3.1.3.27
   H2O + Phosphatidylglycerophosphate (14-methyl-hexadecanoyl, anteiso-C17) → Phosphatidylglycerol (14-methyl-hexadecanoyl, anteiso-C17) + phosphate  (cytosol)
   Genes: (ECB171_RS17675 or WP_000154044.1) or (WP_001256538.1 or ECB171_RS01120)

101. anteisoheptadecanoyl-CDPdiacylglycerol-serine O-phosphatidyltransferase (PSSAAI17), EC 2.7.8.8
   CDP-1,2-dianteisoheptadecanoylglycerol (14-methyl-hexadecanoyl, anteiso-C17) + L-serine → CMP + H+ + Phosphatidylserine (14-methyl-hexadecanoyl, anteiso-C17)  (cytosol)
   Genes: ECB171_RS20210

102. anteisoheptadecanoyl-phosphatidylserine decarboxylase (PSDAI17), EC 4.1.1.65
   H+ + Phosphatidylserine (14-methyl-hexadecanoyl, anteiso-C17) → CO2 + Phosphatidylethanolamine (14-methyl-hexadecanoyl, anteiso-C17)  (cytosol)
   Genes: ECB171_RS18420

103. isotetradecanoyl-glycerol-3-phosphate O-acyltransferase (G3PATI14), EC 2.3.1.15
   Glycerol 3-phosphate + H+ + fa1coa,Iso-C14:0 CoA Isotetradecanoyl-CoA → 1-isotetradecanoyl-sn-glycerol 3-phosphate (12-methyl-tridecanoyl, iso-C14) + CoA  (cytosol)
   Genes: (ECB171_RS06150 or WP_001272796.1) or (unknown gene and ECB171_RS02760)

104. isotetradecanoyl-1-acylglycerol-3-phosphate O-acyltransferase (ACOAAGPATI14), EC 2.3.1.51
   1-isotetradecanoyl-sn-glycerol 3-phosphate (12-methyl-tridecanoyl, iso-C14) + fa1coa,Iso-C14:0 CoA Isotetradecanoyl-CoA → CoA + H+ + 1,2-diisotetradecanoyl-sn-glycerol 3-phosphate (12-methyl-tridecanoyl, iso-C14)  (cytosol)
   Genes: ECB171_RS02960 or WP_000965712.1

105. isotetradecanoyl-phosphatidate cytidylyltransferase (DASYNI14), EC 2.7.7.41
   CTP + H+ + 1,2-diisotetradecanoyl-sn-glycerol 3-phosphate (12-methyl-tridecanoyl, iso-C14) → CDP-1,2-diisotetradecanoylglycerol (12-methyl-tridecanoyl, iso-C14) + Diphosphate  (cytosol)
   Genes: WP_000922446.1 or ECB171_RS01645 or ECB171_RS14715

106. isotetradecanoyl-CDPdiacylglycerolsn-glycerol-3-phosphate 3-phosphatidyltransferase (PGSAI14), EC 2.7.8.5
   CDP-1,2-diisotetradecanoylglycerol (12-methyl-tridecanoyl, iso-C14) + Glycerol 3-phosphate → CMP + H+ + Phosphatidylglycerophosphate (12-methyltridecanoyl, iso-C14)  (cytosol)
   Genes: ECB171_RS01640 or ECB171_RS24040 or WP_001160186.1

107. isotetradecanoyl-Phosphatidylglycerophosphate phosphohydrolase (PGPPI14), EC 3.1.3.27
   H2O + Phosphatidylglycerophosphate (12-methyltridecanoyl, iso-C14) → Phosphatidylglycerol (12-methyltridecanoyl, iso-C14) + phosphate  (cytosol)
   Genes: (WP_000154044.1 or ECB171_RS17675) or (ECB171_RS01120 or WP_001256538.1)

108. isotetradecanoyl-CDPdiacylglycerol-serine O-phosphatidyltransferase (PSSAI14), EC 2.7.8.8
   CDP-1,2-diisotetradecanoylglycerol (12-methyl-tridecanoyl, iso-C14) + L-serine → CMP + H+ + Phosphatidylserine (12-methyl-tridecanoyl, iso-C14)  (cytosol)
   Genes: ECB171_RS20210

109. isotetradecanoyl-phosphatidylserine decarboxylase (PSDI14), EC 4.1.1.65
   H+ + Phosphatidylserine (12-methyl-tridecanoyl, iso-C14) → CO2 + Phosphatidylethanolamine (12-methyl-tridecanoyl, iso-C14)  (cytosol)
   Genes: ECB171_RS18420

110. isopentadecanoyl-glycerol-3-phosphate O-acyltransferase (G3PATI15), EC 2.3.1.15
   Glycerol 3-phosphate + H+ + fa3coa,Iso-C15:0 CoA Isopentadecanoyl-CoA → 1-isopentadecanoyl-sn-glycerol 3-phosphate (13-methyl-tetradecanoyl, iso-C15) + CoA  (cytosol)
   Genes: (WP_001272796.1 or ECB171_RS06150) or (unknown gene and ECB171_RS02760)

111. isopentadecanoyl-1-acylglycerol-3-phosphate O-acyltransferase (ACOAAGPATI15), EC 2.3.1.51
   1-isopentadecanoyl-sn-glycerol 3-phosphate (13-methyl-tetradecanoyl, iso-C15) + fa3coa,Iso-C15:0 CoA Isopentadecanoyl-CoA → CoA + H+ + 1,2-diisopentadecanoyl-sn-glycerol 3-phosphate (13-methyl-tetradecanoyl, iso-C15)  (cytosol)
   Genes: ECB171_RS02960 or WP_000965712.1

112. isopentadecanoyl-phosphatidate cytidylyltransferase (DASYNI15), EC 2.7.7.41
   CTP + H+ + 1,2-diisopentadecanoyl-sn-glycerol 3-phosphate (13-methyl-tetradecanoyl, iso-C15) → CDP-1,2-diisopentadecanoylglycerol (13-methyl-tetradecanoyl, iso-C15) + Diphosphate  (cytosol)
   Genes: WP_000922446.1 or ECB171_RS01645 or ECB171_RS14715

113. isopentadecanoyl-CDPdiacylglycerolsn-glycerol-3-phosphate 3-phosphatidyltransferase (PGSAI15), EC 2.7.8.5
   CDP-1,2-diisopentadecanoylglycerol (13-methyl-tetradecanoyl, iso-C15) + Glycerol 3-phosphate → CMP + H+ + Phosphatidylglycerophosphate (13-methyltetradecanoyl, iso-C15)  (cytosol)
   Genes: ECB171_RS01640 or ECB171_RS24040 or WP_001160186.1

114. isopentadecanoyl-Phosphatidylglycerophosphate phosphohydrolase (PGPPI15), EC 3.1.3.27
   H2O + Phosphatidylglycerophosphate (13-methyltetradecanoyl, iso-C15) → Phosphatidylglycerol (13-methyltetradecanoyl, iso-C15) + phosphate  (cytosol)
   Genes: (WP_000154044.1 or ECB171_RS17675) or (WP_001256538.1 or ECB171_RS01120)

115. isopentadecanoyl-CDPdiacylglycerol-serine O-phosphatidyltransferase (PSSAI15), EC 2.7.8.8
   CDP-1,2-diisopentadecanoylglycerol (13-methyl-tetradecanoyl, iso-C15) + L-serine → CMP + H+ + Phosphatidylserine (13-methyl-tetradecanoyl, iso-C15)  (cytosol)
   Genes: ECB171_RS20210

116. isopentadecanoyl-phosphatidylserine decarboxylase (PSDI15), EC 4.1.1.65
   H+ + Phosphatidylserine (13-methyl-tetradecanoyl, iso-C15) → CO2 + Phosphatidylethanolamine (13-methyl-tetradecanoyl, iso-C15)  (cytosol)
   Genes: ECB171_RS18420

117. isohexadecanoyl-glycerol-3-phosphate O-acyltransferase (G3PATI16), EC 2.3.1.15
   Glycerol 3-phosphate + H+ + fa6coa,Iso-C16:0 CoA Isohexadecanoyl-CoA → 1-isohexadecanoyl-sn-glycerol 3-phosphate (14-methyl-pentadecanoyl, iso-C16) + CoA  (cytosol)
   Genes: (ECB171_RS06150 or WP_001272796.1) or (unknown gene and ECB171_RS02760)

118. isohexadecanoyl-1-acylglycerol-3-phosphate O-acyltransferase (ACOAAGPATI16), EC 2.3.1.51
   1-isohexadecanoyl-sn-glycerol 3-phosphate (14-methyl-pentadecanoyl, iso-C16) + fa6coa,Iso-C16:0 CoA Isohexadecanoyl-CoA → CoA + H+ + 1,2-diisohexadecanoyl-sn-glycerol 3-phosphate (14-methyl-pentadecanoyl, iso-C16)  (cytosol)
   Genes: WP_000965712.1 or ECB171_RS02960

119. isohexadecanoyl-phosphatidate cytidylyltransferase (DASYNI16), EC 2.7.7.41
   CTP + H+ + 1,2-diisohexadecanoyl-sn-glycerol 3-phosphate (14-methyl-pentadecanoyl, iso-C16) → CDP-1,2-diisohexadecanoylglycerol (14-methyl-pentadecanoyl, iso-C16) + Diphosphate  (cytosol)
   Genes: ECB171_RS01645 or ECB171_RS14715 or WP_000922446.1

120. isohexadecanoyl-CDPdiacylglycerolsn-glycerol-3-phosphate 3-phosphatidyltransferase (PGSAI16), EC 2.7.8.5
   CDP-1,2-diisohexadecanoylglycerol (14-methyl-pentadecanoyl, iso-C16) + Glycerol 3-phosphate → CMP + H+ + Phosphatidylglycerophosphate (14-methylpentadecanoyl, iso-C16)  (cytosol)
   Genes: WP_001160186.1 or ECB171_RS24040 or ECB171_RS01640

121. isohexadecanoyl-Phosphatidylglycerophosphate phosphohydrolase (PGPPI16), EC 3.1.3.27
   H2O + Phosphatidylglycerophosphate (14-methylpentadecanoyl, iso-C16) → Phosphatidylglycerol (14-methylpentadecanoyl, iso-C16) + phosphate  (cytosol)
   Genes: (ECB171_RS17675 or WP_000154044.1) or (ECB171_RS01120 or WP_001256538.1)

122. isohexadecanoyl-CDPdiacylglycerol-serine O-phosphatidyltransferase (PSSAI16), EC 2.7.8.8
   CDP-1,2-diisohexadecanoylglycerol (14-methyl-pentadecanoyl, iso-C16) + L-serine → CMP + H+ + Phosphatidylserine (14-methyl-pentadecanoyl, iso-C16)  (cytosol)
   Genes: ECB171_RS20210

123. isohexadecanoyl-phosphatidylserine decarboxylase (PSDI16), EC 4.1.1.65
   H+ + Phosphatidylserine (14-methyl-pentadecanoyl, iso-C16) → CO2 + Phosphatidylethanolamine (14-methyl-pentadecanoyl, iso-C16)  (cytosol)
   Genes: ECB171_RS18420

124. isoheptadecanoyl-glycerol-3-phosphate O-acyltransferase (G3PATI17), EC 2.3.1.15
   Glycerol 3-phosphate + fa11coa, Iso-C17:0 CoA Isoheptadecanoyl-CoA → 1-isoheptadecanoyl-sn-glycerol 3-phosphate (15-methyl-hexadecanoyl, iso-C17) + CoA  (cytosol)
   Genes: (ECB171_RS06150 or WP_001272796.1) or (unknown gene and ECB171_RS02760)

125. Glycerol-3-Phosphate Dehydrogenase (NAD) (G3PD1), EC 1.1.1.94
   Glycerol 3-phosphate + NAD+ ⇌ Dihydroxyacetone phosphate + H+ + NADH  (cytosol)
   Genes: ECB171_RS10385 or ECB171_RS10385

126. Alkaline Phosphatase (ALKP), EC 3.1.3.1
   Dihydroxyacetone phosphate + H2O → glycerone + phosphate  (cytosol)
   Genes: WP_000814412.1 or ECB171_RS17495

127. Acyl-CoA:glycerone-phosphate O-acyltransferase (GPOAT)
   Acyl coenzyme A + Dihydroxyacetone phosphate ⇌ 1-acylglycerone 3-phosphate(2-) + CoA + H+  (cytosol)
   Genes: ECB171_RS05965 or WP_001122789.1

128. glycerol-3-phosphate dehydrogenase (NADP) (G3PD2), EC 1.1.1.94
   Glycerol 3-phosphate + NADP+ → Dihydroxyacetone phosphate + H+ + NADPH  (cytosol)
   Genes: ECB171_RS10385 or ECB171_RS10385

129. glycerol-3-phosphate dehydrogenase (ubiquinone-8) (G3PD5), EC 1.1.99.5
   Glycerol 3-phosphate + Ubiquinone-8 → Dihydroxyacetone phosphate + Ubiquinol-8  (cytosol)
   Genes: WP_000448139.1

130. glycerol-3-phosphate dehydrogenase (menaquinone-8) (G3PD6), EC 1.1.99.5
   Glycerol 3-phosphate + Menaquinone 8 → Dihydroxyacetone phosphate + Menaquinol 8  (cytosol)
   Genes: ECB171_RS07490 or ((WP_000857249.1 or ECB171_RS08665) and (WP_001209921.1 or ECB171_RS08670))

131. glycerol-3-phosphate dehydrogenase (demethylmenaquinone-8) (G3PD7), EC 1.1.99.5
   2-Demethylmenaquinone 8 + Glycerol 3-phosphate → 2-Demethylmenaquinol 8 + Dihydroxyacetone phosphate  (cytosol)
   Genes: ECB171_RS07490 or ((WP_000857249.1 or ECB171_RS08665) and (ECB171_RS08670 or WP_001209921.1))

132. glycerol 3 phosphate dehydrogenase FAD irreversible (G3PD8i)
   FAD + Glycerol 3-phosphate → Dihydroxyacetone phosphate + FADH2  (cytosol)
   Genes: (WP_001209921.1 or ECB171_RS08670) or ECB171_RS07490 or (WP_000857249.1 or ECB171_RS08665) or WP_000448139.1

133. Glycerophosphodiester glycerophosphohydrolase (GPDGPH)
   Glycerophosphodiester + H2O ⇌ Glycerol 3-phosphate + H+ + alcohol  (cytosol)
   Genes: WP_000768973.1 or WP_000073590.1

134. isoheptadecanoyl-CDPdiacylglycerol-serine O-phosphatidyltransferase (PSSAI17), EC 2.7.8.8
   CDP-1,2-diisoheptadecanoylglycerol (15-methyl-hexadecanoyl, iso-C17) + L-serine → CMP + H+ + Phosphatidylserine (15-methyl-hexadecanoyl, iso-C17)  (cytosol)
   Genes: ECB171_RS20210

135. isoheptadecanoyl-phosphatidylserine decarboxylase (PSDI17), EC 4.1.1.65
   H+ + Phosphatidylserine (15-methyl-hexadecanoyl, iso-C17) → CO2 + Phosphatidylethanolamine (15-methyl-hexadecanoyl, iso-C17)  (cytosol)
   Genes: ECB171_RS18420

136. N-Acyl-L-amino-acid amidohydrolase (ALAAH)
   N-Acyl-L-amino acid + H2O ⇌ R total + H+ + L-2-Amino acid  (cytosol)
   Genes: WP_001277801.1

137. diacylglycerol kinase (n-C12:0) (DAGK120), EC 2.7.1.107
   1,2-Diacyl-sn-glycerol (didodecanoyl, n-C12:0) + ATP → ADP + H+ + 1,2-didodecanoyl-sn-glycerol 3-phosphate  (cytosol)
   Genes: ECB171_RS06155 or WP_000002907.1

138. diacylglycerol kinase (n-C14:0) (DAGK140), EC 2.7.1.107
   1,2-Diacyl-sn-glycerol (ditetradecanoyl, n-C14:0) + ATP → ADP + H+ + 1,2-ditetradecanoyl-sn-glycerol 3-phosphate  (cytosol)
   Genes: ECB171_RS06155 or WP_000002907.1

139. diacylglycerol kinase (n-C14:1) (DAGK141), EC 2.7.1.107
   1,2-Diacyl-sn-glycerol (ditetradec-7-enoyl, n-C14:1) + ATP → ADP + H+ + 1,2-ditetradec-7-enoyl-sn-glycerol 3-phosphate  (cytosol)
   Genes: ECB171_RS06155 or WP_000002907.1

140. diacylglycerol kinase (n-C16:0) (DAGK160), EC 2.7.1.107
   1,2-Diacyl-sn-glycerol (dihexadecanoyl, n-C16:0) + ATP → ADP + H+ + 1,2-dihexadecanoyl-sn-glycerol 3-phosphate  (cytosol)
   Genes: WP_000002907.1 or ECB171_RS06155

141. diacylglycerol kinase (n-C16:1) (DAGK161), EC 2.7.1.107
   1,2-Diacyl-sn-glycerol (dihexadec-9-enoyl, n-C16:1) + ATP → ADP + H+ + 1,2-dihexadec-9-enoyl-sn-glycerol 3-phosphate  (cytosol)
   Genes: WP_000002907.1 or ECB171_RS06155

142. diacylglycerol kinase (n-C18:0) (DAGK180), EC 2.7.1.107
   1,2-Diacyl-sn-glycerol (dioctadecanoyl, n-C18:0) + ATP → ADP + H+ + 1,2-dioctadecanoyl-sn-glycerol 3-phosphate  (cytosol)
   Genes: WP_000002907.1 or ECB171_RS06155

143. diacylglycerol kinase (n-C18:1) (DAGK181), EC 2.7.1.107
   1,2-Diacyl-sn-glycerol (dioctadec-11-enoyl, n-C18:1) + ATP → ADP + H+ + 1,2-dioctadec-11-enoyl-sn-glycerol 3-phosphate  (cytosol)
   Genes: WP_000002907.1 or ECB171_RS06155

144. Glycerol 1,2-cyclic phosphate 2-glycerophosphohydrolase (GCPGPH)
   Glycerol 1,2-cyclic phosphate + H2O ⇌ DL-Glyceryl 1-phosphate  (cytosol)
   Genes: WP_000768973.1 or WP_000073590.1

145. Glycerophosphodiester Phosphodiesterase (Glycerophosphocholine) (GPDDA1), EC 3.1.4.2, 3.1.4.46
   sn-Glycero-3-phosphocholine + H2O → Choline + Glycerol 3-phosphate + H+  (cytosol)
   Genes: ECB171_RS07630 or ECB171_RS08655 or (WP_000768973.1 or WP_000073590.1)

146. Choline dehydrogenase (NADP) (CHOLDH)
   Choline + NADP+ ⇌ betaine aldehyde + H+ + NADPH  (cytosol)
   Genes: WP_000855625.1 or WP_000737339.1 or ECB171_RS00825 or ECB171_RS10575 or ECB171_RS10240 or ECB171_RS01855 or ECB171_RS05415

147. Phosphatidylcholine:Sterol O-Acyltransferase (HMR_0634), EC 2.3.1.43
   cholesterol + Phosphatidylcholine → lysophosphatidylcholine + cholesterol ester  (cytosol)
   Genes: ECB171_RS24340 or WP_000118827.1

148. Lysolecithin 2,3-acylmutase (LPCHOL23AM)
   2-Acyl-Sn-Glycero-3-Phosphocholine ⇌ lysophosphatidylcholine  (cytosol)
   Genes: WP_000071134.1 or ECB171_RS25610

149. anteisoheptadecanoyl-Diacylglycerol kinase (IAHDGK), EC 2.7.1.107
   1,2-Dianteisoheptadecanoyl-sn-glycerol + ATP → ADP + H+ + 1,2-dianteisoheptadecanoyl-sn-glycerol 3-phosphate (14-methyl-hexadecanoyl, anteiso-C17)  (cytosol)
   Genes: ECB171_RS06155 or WP_000002907.1

150. anteisopentadecanoyl-Diacylglycerol kinase (IAPDGK), EC 2.7.1.107
   1,2-Dianteisopentadecanoyl-sn-glycerol + ATP → ADP + H+ + 1,2-dianteisopentadecanoyl-sn-glycerol 3-phosphate (12-methyl-tetradecanoyl, anteiso-C15)  (cytosol)
   Genes: ECB171_RS06155 or WP_000002907.1

151. isoheptadecanoyl-Diacylglycerol kinase (IHDGK), EC 2.7.1.107
   1,2-Diisoheptadecanoyl-sn-glycerol + ATP → ADP + H+ + 1,2-diisoheptadecanoyl-sn-glycerol 3-phosphate (15-methyl-hexadecanoyl, iso-C17)  (cytosol)
   Genes: ECB171_RS06155 or WP_000002907.1

152. isohexadecanoyl-Diacylglycerol kinase (IHXDGK), EC 2.7.1.107
   1,2-Diisohexadecanoyl-sn-glycerol + ATP → ADP + H+ + 1,2-diisohexadecanoyl-sn-glycerol 3-phosphate (14-methyl-pentadecanoyl, iso-C16)  (cytosol)
   Genes: WP_000002907.1 or ECB171_RS06155

153. isopentadecanoyl-Diacylglycerol kinase (IPDGK), EC 2.7.1.107
   1,2-Diisopentadecanoyl-sn-glycerol + ATP → ADP + H+ + 1,2-diisopentadecanoyl-sn-glycerol 3-phosphate (13-methyl-tetradecanoyl, iso-C15)  (cytosol)
   Genes: WP_000002907.1 or ECB171_RS06155

154. isotetradecanoyl-Diacylglycerol kinase (ITDGK), EC 2.7.1.107
   1,2-Diisotetradecanoyl-sn-glycerol + ATP → ADP + H+ + 1,2-diisotetradecanoyl-sn-glycerol 3-phosphate (12-methyl-tridecanoyl, iso-C14)  (cytosol)
   Genes: WP_000002907.1 or ECB171_RS06155

155. Lysophospholipase L1 (2-acylglycerophosphoethanolamine, n-C12:0) (LPLIPAL1E120), EC 3.1.1.5
   1-Acyl-sn-glycero-3-phosphoethanolamine (n-C12:0) + H2O → laurate + sn-Glycero-3-phosphoethanolamine + H+  (cytosol)
   Genes: WP_000487654.1 or ECB171_RS19785

156. Glycerophosphodiester phosphodiesterase (Glycerophosphoethanolamine) (GPDDA2), EC 3.1.4.46
   sn-Glycero-3-phosphoethanolamine + H2O → Ethanolamine + Glycerol 3-phosphate + H+  (cytosol)
   Genes: ECB171_RS07630 or ECB171_RS08655 or (WP_000073590.1 or WP_000768973.1)

157. Lysophospholipase L1 (2-acylglycerophosphoethanolamine, n-C14:0) (LPLIPAL1E140), EC 3.1.1.5
   1-Acyl-sn-glycero-3-phosphoethanolamine (n-C14:0) + H2O → sn-Glycero-3-phosphoethanolamine + H+ + tetradecanoate (n-C14:0)  (cytosol)
   Genes: WP_000487654.1 or ECB171_RS19785

158. Lysophospholipase L1 (2-acylglycerophosphoethanolamine, n-C14:1) (LPLIPAL1E141), EC 3.1.1.5
   1-Acyl-sn-glycero-3-phosphoethanolamine (n-C14:1) + H2O → sn-Glycero-3-phosphoethanolamine + H+ + tetradecenoate (n-C14:1)  (cytosol)
   Genes: ECB171_RS19785 or WP_000487654.1

159. Lysophospholipase L1 (2-acylglycerophosphoethanolamine, n-C16:0) (LPLIPAL1E160), EC 3.1.1.5
   1-Acyl-sn-glycero-3-phosphoethanolamine (n-C16:0) + H2O → sn-Glycero-3-phosphoethanolamine + H+ + Hexadecanoate (n-C16:0)  (cytosol)
   Genes: WP_000487654.1 or ECB171_RS19785

160. Lysophospholipase L1 (2-acylglycerophosphoethanolamine, n-C16:1) (LPLIPAL1E161), EC 3.1.1.5
   1-Acyl-sn-glycero-3-phosphoethanolamine (n-C16:1) + H2O → sn-Glycero-3-phosphoethanolamine + H+ + Hexadecenoate (n-C16:1)  (cytosol)
   Genes: WP_000487654.1 or ECB171_RS19785

161. Lysophospholipase L1 (2-acylglycerophosphoethanolamine, n-C18:0) (LPLIPAL1E180), EC 3.1.1.5
   1-Acyl-sn-glycero-3-phosphoethanolamine (n-C18:0) + H2O → sn-Glycero-3-phosphoethanolamine + H+ + octadecanoate (n-C18:0)  (cytosol)
   Genes: ECB171_RS19785 or WP_000487654.1

162. Lysophospholipase L1 (2-acylglycerophosphoethanolamine, n-C18:1) (LPLIPAL1E181), EC 3.1.1.5
   1-Acyl-sn-glycero-3-phosphoethanolamine (n-C18:1) + H2O → sn-Glycero-3-phosphoethanolamine + H+ + octadecenoate (n-C18:1)  (cytosol)
   Genes: ECB171_RS19785 or WP_000487654.1

163. Lysophospholipase L1 (2-acylglycerophosphoglycerol, n-C12:0) (LPLIPAL1G120), EC 3.1.1.5
   1-Acyl-sn-glycero-3-phosphoglycerol (n-C12:0) + H2O → laurate + Glycerophosphoglycerol + H+  (cytosol)
   Genes: ECB171_RS19785 or WP_000487654.1

164. Glycerophosphodiester phosphodiesterase (Glycerophosphoglycerol) (GPDDA4), EC 3.1.4.46
   Glycerophosphoglycerol + H2O → Glycerol 3-phosphate + Glycerol + H+  (cytosol)
   Genes: ECB171_RS07630 or ECB171_RS08655

165. Lysophospholipase L1 (2-acylglycerophosphoglycerol, n-C14:0) (LPLIPAL1G140), EC 3.1.1.5
   1-Acyl-sn-glycero-3-phosphoglycerol (n-C14:0) + H2O → Glycerophosphoglycerol + H+ + tetradecanoate (n-C14:0)  (cytosol)
   Genes: WP_000487654.1 or ECB171_RS19785

166. Lysophospholipase L1 (2-acylglycerophosphoglycerol, n-C14:1) (LPLIPAL1G141), EC 3.1.1.5
   1-Acyl-sn-glycero-3-phosphoglycerol (n-C14:1) + H2O → Glycerophosphoglycerol + H+ + tetradecenoate (n-C14:1)  (cytosol)
   Genes: ECB171_RS19785 or WP_000487654.1

167. Lysophospholipase L1 (2-acylglycerophosphoglycerol, n-C16:0) (LPLIPAL1G160), EC 3.1.1.5
   1-Acyl-sn-glycero-3-phosphoglycerol (n-C16:0) + H2O → Glycerophosphoglycerol + H+ + Hexadecanoate (n-C16:0)  (cytosol)
   Genes: WP_000487654.1 or ECB171_RS19785

168. Lysophospholipase L1 (2-acylglycerophosphoglycerol, n-C16:1) (LPLIPAL1G161), EC 3.1.1.5
   1-Acyl-sn-glycero-3-phosphoglycerol (n-C16:1) + H2O → Glycerophosphoglycerol + H+ + Hexadecenoate (n-C16:1)  (cytosol)
   Genes: ECB171_RS19785 or WP_000487654.1

169. Lysophospholipase L1 (2-acylglycerophosphoglycerol, n-C18:0) (LPLIPAL1G180), EC 3.1.1.5
   1-Acyl-sn-glycero-3-phosphoglycerol (n-C18:0) + H2O → Glycerophosphoglycerol + H+ + octadecanoate (n-C18:0)  (cytosol)
   Genes: WP_000487654.1 or ECB171_RS19785

170. Lysophospholipase L1 (2-acylglycerophosphoglycerol, n-C18:1) (LPLIPAL1G181), EC 3.1.1.5
   1-Acyl-sn-glycero-3-phosphoglycerol (n-C18:1) + H2O → Glycerophosphoglycerol + H+ + octadecenoate (n-C18:1)  (cytosol)
   Genes: ECB171_RS19785 or WP_000487654.1

171. Lysophospholipase L2 (2-acylglycerophosphotidate, n-C12:0) (LPLIPAL2A120), EC 3.1.1.5
   2-dodecanoyl-sn-glycerol 3-phosphate + H2O → laurate + Glycerol 3-phosphate + 2 H+  (cytosol)
   Genes: ECB171_RS19785 or WP_000487654.1

172. Lysophospholipase L2 (2-acylglycerophosphotidate, n-C14:0) (LPLIPAL2A140), EC 3.1.1.5
   2-tetradecanoyl-sn-glycerol 3-phosphate + H2O → Glycerol 3-phosphate + 2 H+ + tetradecanoate (n-C14:0)  (cytosol)
   Genes: ECB171_RS19785 or WP_000487654.1

173. Lysophospholipase L2 (2-acylglycerophosphotidate, n-C14:1) (LPLIPAL2A141), EC 3.1.1.5
   2-tetradec-7-enoyl-sn-glycerol 3-phosphate + H2O → Glycerol 3-phosphate + 2 H+ + tetradecenoate (n-C14:1)  (cytosol)
   Genes: ECB171_RS19785 or WP_000487654.1

174. Lysophospholipase L2 (2-acylglycerophosphotidate, n-C16:0) (LPLIPAL2A160), EC 3.1.1.5
   2-hexadecanoyl-sn-glycerol 3-phosphate + H2O → Glycerol 3-phosphate + 2 H+ + Hexadecanoate (n-C16:0)  (cytosol)
   Genes: WP_000487654.1 or ECB171_RS19785

175. Lysophospholipase L2 (2-acylglycerophosphotidate, n-C16:1) (LPLIPAL2A161), EC 3.1.1.5
   2-hexadec-9-enoyl-sn-glycerol 3-phosphate + H2O → Glycerol 3-phosphate + 2 H+ + Hexadecenoate (n-C16:1)  (cytosol)
   Genes: WP_000487654.1 or ECB171_RS19785

176. Lysophospholipase L2 (2-acylglycerophosphotidate, n-C18:0) (LPLIPAL2A180), EC 3.1.1.5
   2-octadecanoyl-sn-glycerol 3-phosphate + H2O → Glycerol 3-phosphate + 2 H+ + octadecanoate (n-C18:0)  (cytosol)
   Genes: WP_000487654.1 or ECB171_RS19785

177. Lysophospholipase L2 (2-acylglycerophosphotidate, n-C18:1) (LPLIPAL2A181), EC 3.1.1.5
   2-octadec-11-enoyl-sn-glycerol 3-phosphate + H2O → Glycerol 3-phosphate + 2 H+ + octadecenoate (n-C18:1)  (cytosol)
   Genes: WP_000487654.1 or ECB171_RS19785

178. Lysophospholipase L2 (2-acylglycerophosphoethanolamine, n-C12:0) (LPLIPAL2E120), EC 3.1.1.5
   2-Acyl-sn-glycero-3-phosphoethanolamine (n-C12:0) + H2O → laurate + sn-Glycero-3-phosphoethanolamine + H+  (cytosol)
   Genes: ECB171_RS19785 or WP_000487654.1

179. Lysophospholipase L2 (2-acylglycerophosphoethanolamine, n-C14:0) (LPLIPAL2E140), EC 3.1.1.5
   2-Acyl-sn-glycero-3-phosphoethanolamine (n-C14:0) + H2O → sn-Glycero-3-phosphoethanolamine + H+ + tetradecanoate (n-C14:0)  (cytosol)
   Genes: ECB171_RS19785 or WP_000487654.1

180. Lysophospholipase L2 (2-acylglycerophosphoethanolamine, n-C14:1) (LPLIPAL2E141), EC 3.1.1.5
   2-Acyl-sn-glycero-3-phosphoethanolamine (n-C14:1) + H2O → sn-Glycero-3-phosphoethanolamine + H+ + tetradecenoate (n-C14:1)  (cytosol)
   Genes: ECB171_RS19785 or WP_000487654.1

181. Lysophospholipase L2 (2-acylglycerophosphoethanolamine, n-C16:0) (LPLIPAL2E160), EC 3.1.1.5
   2-Acyl-sn-glycero-3-phosphoethanolamine (n-C16:0) + H2O → sn-Glycero-3-phosphoethanolamine + H+ + Hexadecanoate (n-C16:0)  (cytosol)
   Genes: WP_000487654.1 or ECB171_RS19785

182. Lysophospholipase L2 (2-acylglycerophosphoethanolamine, n-C16:1) (LPLIPAL2E161), EC 3.1.1.5
   2-Acyl-sn-glycero-3-phosphoethanolamine (n-C16:1) + H2O → sn-Glycero-3-phosphoethanolamine + H+ + Hexadecenoate (n-C16:1)  (cytosol)
   Genes: WP_000487654.1 or ECB171_RS19785

183. Lysophospholipase L2 (2-acylglycerophosphoethanolamine, n-C18:0) (LPLIPAL2E180), EC 3.1.1.5
   2-Acyl-sn-glycero-3-phosphoethanolamine (n-C18:0) + H2O → sn-Glycero-3-phosphoethanolamine + H+ + octadecanoate (n-C18:0)  (cytosol)
   Genes: WP_000487654.1 or ECB171_RS19785

184. Lysophospholipase L2 (2-acylglycerophosphoethanolamine, n-C18:1) (LPLIPAL2E181), EC 3.1.1.5
   2-Acyl-sn-glycero-3-phosphoethanolamine (n-C18:1) + H2O → sn-Glycero-3-phosphoethanolamine + H+ + octadecenoate (n-C18:1)  (cytosol)
   Genes: WP_000487654.1 or ECB171_RS19785

185. Lysophospholipase L2 (2-acylglycerophosphoglycerol, n-C12:0) (LPLIPAL2G120), EC 3.1.1.5
   2-Acyl-sn-glycero-3-phosphoglycerol (n-C12:0) + H2O → laurate + Glycerophosphoglycerol + H+  (cytosol)
   Genes: WP_000487654.1 or ECB171_RS19785

186. Lysophospholipase L2 (2-acylglycerophosphoglycerol, n-C14:0) (LPLIPAL2G140), EC 3.1.1.5
   2-Acyl-sn-glycero-3-phosphoglycerol (n-C14:0) + H2O → Glycerophosphoglycerol + H+ + tetradecanoate (n-C14:0)  (cytosol)
   Genes: WP_000487654.1 or ECB171_RS19785

187. Lysophospholipase L2 (2-acylglycerophosphoglycerol, n-C14:1) (LPLIPAL2G141), EC 3.1.1.5
   2-Acyl-sn-glycero-3-phosphoglycerol (n-C14:1) + H2O → Glycerophosphoglycerol + H+ + tetradecenoate (n-C14:1)  (cytosol)
   Genes: ECB171_RS19785 or WP_000487654.1

188. Lysophospholipase L2 (2-acylglycerophosphoglycerol, n-C16:0) (LPLIPAL2G160), EC 3.1.1.5
   2-Acyl-sn-glycero-3-phosphoglycerol (n-C16:0) + H2O → Glycerophosphoglycerol + H+ + Hexadecanoate (n-C16:0)  (cytosol)
   Genes: WP_000487654.1 or ECB171_RS19785

189. Lysophospholipase L2 (2-acylglycerophosphoglycerol, n-C16:1) (LPLIPAL2G161), EC 3.1.1.5
   2-Acyl-sn-glycero-3-phosphoglycerol (n-C16:1) + H2O → Glycerophosphoglycerol + H+ + Hexadecenoate (n-C16:1)  (cytosol)
   Genes: ECB171_RS19785 or WP_000487654.1

190. Lysophospholipase L2 (2-acylglycerophosphoglycerol, n-C18:0) (LPLIPAL2G180), EC 3.1.1.5
   2-Acyl-sn-glycero-3-phosphoglycerol (n-C18:0) + H2O → Glycerophosphoglycerol + H+ + octadecanoate (n-C18:0)  (cytosol)
   Genes: ECB171_RS19785 or WP_000487654.1

191. Lysophospholipase L2 (2-acylglycerophosphoglycerol, n-C18:1) (LPLIPAL2G181), EC 3.1.1.5
   2-Acyl-sn-glycero-3-phosphoglycerol (n-C18:1) + H2O → Glycerophosphoglycerol + H+ + octadecenoate (n-C18:1)  (cytosol)
   Genes: WP_000487654.1 or ECB171_RS19785

192. Serine-phosphoethanolamine ethanolaminephosphohydrolase (SERPEAPH)
   H2O + Serine phosphoethanolamine ⇌ O-phosphonatoethanaminium(1-) + H+ + L-serine  (cytosol)
   Genes: ECB171_RS02900

193. S-Adenosyl-L-Methionine:Ethanolamine-Phosphate N-Methyltransferase (r0480), EC 2.1.1.103
   S-Adenosyl-L-methionine + O-phosphonatoethanaminium(1-) ⇌ N-methylethanolaminium phosphate(1-) + S-Adenosyl-L-homocysteine + H+  (cytosol)
   Genes: WP_000139030.1

194. CTP:N-methylethanolamine-phosphate cytidylyltransferase (MEAPCT)
   N-methylethanolaminium phosphate(1-) + CTP + H+ ⇌ CDP-N-methylethanolamine + Diphosphate  (cytosol)
   Genes: WP_000246138.1 or ECB171_RS12485